Heme degradation in Homo sapiens
Subsystem of Generic genome-scale metabolic model of Homo sapiens (QuantitativeBiology/ai-hackathon-humangem), a genome-scale metabolic model of Homo sapiens. It holds 3 reactions and 3 genes.

reaction | equation | compartment | EC | gene rule | PMID
Heme Oxygenase 1 | 5 H+ + heme + 3 NADPH + 3 O2 -> biliverdin + CO + Fe2+ + 3 H2O + 3 NADP+ | cytosol | 1.14.14.18 | HMOX1 or HMOX2 | 16356137
Bilirubin Di-Glucuronide Production | bilirubin-monoglucuronoside + UDP-glucuronate -> bilirubin-bisglucuronoside + UDP | endoplasmic reticulum | 2.4.1.17 | UGT1A8 | 6806320, 19880533
UDP-Glucuronosyltransferase 1-10 Precursor, Cytosol | bilirubin + UDP-glucuronate <-> bilirubin-monoglucuronoside + UDP | cytosol | - | - | 21749716